One subsystem of bin93.mdl (vicru93/Community-scale-metabolic-modelling-in-AD), a genome-scale metabolic model of an organism or community that the file does not name: 34 reactions and 34 genes.
The model file names no subsystems; reactions are grouped by the subsystem or pathway that their identifiers have in BiGG, VMH, KEGG or MetaCyc, so a group may be only a fragment of its pathway.

1. (3R)-3-Hydroxybutanoyl-[acyl-carrier-protein] hydro-lyase, EC 4.2.1.58, 4.2.1.59, 2.3.1.85, 4.2.1.61, 2.3.1.86
   (R)-3-Hydroxyoctanoyl-[acyl-carrier protein] ⇌ H2O + (2E)-Octenoyl-[acp]  (cytosol)
   Genes: bin93.fa_assembly.RAST.CDS.1146 and bin93.fa_assembly.RAST.CDS.1454 and bin93.fa_assembly.RAST.CDS.1454_mRNA

2. Octanoyl-[acyl-carrier protein]:malonyl-CoA C-acyltransferase(decarboxylating, oxoacyl- and enoyl-reducing), EC 1.3.1.9, 2.3.1.86
   NADH + H+ + (2E)-Octenoyl-[acp] → NAD + Octanoyl-ACP  (cytosol)
   Genes: bin93.fa_assembly.RAST.CDS.1456

3. Octanoyl-[acyl-carrier protein]:malonyl-[acyl-carrier-protein] C-acyltransferase (decarboxylating), EC 2.3.1.179, 2.3.1.41, 2.3.1.85, 2.3.1.86, 2.3.1.180
   Octanoyl-ACP + Malonyl-acyl-carrierprotein- → CO2 + 3-oxodecanoyl-acp + ACP  (cytosol)
   Genes: (bin93.fa_assembly.RAST.CDS.1457 and bin93.fa_assembly.RAST.CDS.1457_mRNA) or (bin93.fa_assembly.RAST.CDS.1455 and bin93.fa_assembly.RAST.CDS.853_mRNA and bin93.fa_assembly.RAST.CDS.853 and bin93.fa_assembly.RAST.CDS.1455_mRNA)

4. (3R)-3-Hydroxydecanoyl-[acyl-carrier-protein]:NADP+ oxidoreductase, EC 1.1.1.100, 2.3.1.86, 2.3.1.85
   NADP + (R)-3-Hydroxydecanoyl-[acyl-carrier protein] ⇌ NADPH + H+ + 3-oxodecanoyl-acp  (cytosol)
   Genes: (bin93.fa_assembly.RAST.CDS.1479_mRNA and bin93.fa_assembly.RAST.CDS.423_mRNA and bin93.fa_assembly.RAST.CDS.1479 and bin93.fa_assembly.RAST.CDS.423) or bin93.fa_assembly.RAST.CDS.263

5. [Acyl-carrier-protein] acetyltransferase
   CoA + H+ + hexadecanoyl-acp ⇌ Palmitoyl-CoA + ACP  (cytosol)
   Genes: bin93.fa_assembly.RAST.CDS.1006_mRNA and bin93.fa_assembly.RAST.CDS.1616_mRNA and bin93.fa_assembly.RAST.CDS.1616 and bin93.fa_assembly.RAST.CDS.1006

6. Malonyl-CoA:[acyl-carrier-protein] S-malonyltransferase, EC 2.3.1.86, 2.3.1.39, 2.3.1.85
   H+ + Malonyl-CoA + ACP ⇌ CoA + Malonyl-acyl-carrierprotein-  (cytosol)
   Genes: bin93.fa_assembly.RAST.CDS.1616_mRNA and bin93.fa_assembly.RAST.CDS.1616 and bin93.fa_assembly.RAST.CDS.1006 and bin93.fa_assembly.RAST.CDS.852 and bin93.fa_assembly.RAST.CDS.852_mRNA and bin93.fa_assembly.RAST.CDS.1006_mRNA

7. butyryl-[acyl-carrier protein]:malonyl-[acyl-carrier-protein] C-acyltransferase (decarboxylating), EC 2.3.1.179, 2.3.1.41, 2.3.1.85, 2.3.1.86, 2.3.1.180
   Butyryl-ACP + Malonyl-acyl-carrierprotein- → CO2 + 3-Oxohexanoyl-[acp] + ACP  (cytosol)
   Genes: (bin93.fa_assembly.RAST.CDS.1457 and bin93.fa_assembly.RAST.CDS.1457_mRNA) or (bin93.fa_assembly.RAST.CDS.1455 and bin93.fa_assembly.RAST.CDS.853_mRNA and bin93.fa_assembly.RAST.CDS.853 and bin93.fa_assembly.RAST.CDS.1455_mRNA)

8. (3R)-3-Hydroxyhexanoyl-[acyl-carrier-protein]:NADP+ oxidoreductase, EC 1.1.1.100, 2.3.1.86, 2.3.1.85
   NADP + D-3-Hydroxyhexanoyl-[acp] ⇌ NADPH + 3-Oxohexanoyl-[acp]  (cytosol)
   Genes: (bin93.fa_assembly.RAST.CDS.1479_mRNA and bin93.fa_assembly.RAST.CDS.423_mRNA and bin93.fa_assembly.RAST.CDS.1479 and bin93.fa_assembly.RAST.CDS.423) or bin93.fa_assembly.RAST.CDS.263

9. acetyl-CoA:[acyl-carrier-protein] S-acetyltransferase, EC 2.3.1.179, 2.3.1.38, 2.3.1.85, 2.3.1.86, 2.3.1.180
   Acetyl-CoA + ACP ⇌ CoA + Acetyl-ACP  (cytosol)
   Genes: bin93.fa_assembly.RAST.CDS.852 and bin93.fa_assembly.RAST.CDS.852_mRNA

10. Acyl-[acyl-carrier-protein]:malonyl-[acyl-carrier-protein] C-acyltransferase (decarboxylating), EC 2.3.1.179, 2.3.1.41, 2.3.1.85, 2.3.1.86, 2.3.1.180
   Malonyl-acyl-carrierprotein- + Acetyl-ACP → CO2 + Acetoacetyl-ACP + ACP  (cytosol)
   Genes: (bin93.fa_assembly.RAST.CDS.1457 and bin93.fa_assembly.RAST.CDS.1457_mRNA) or (bin93.fa_assembly.RAST.CDS.1455 and bin93.fa_assembly.RAST.CDS.853_mRNA and bin93.fa_assembly.RAST.CDS.853 and bin93.fa_assembly.RAST.CDS.1455_mRNA)

11. (3R)-3-Hydroxybutanoyl-[acyl-carrier protein]:NADP+ oxidoreductase, EC 1.1.1.100, 2.3.1.86, 2.3.1.85
   NADP + (R)-3-Hydroxybutanoyl-[acyl-carrier protein] ⇌ NADPH + Acetoacetyl-ACP  (cytosol)
   Genes: (bin93.fa_assembly.RAST.CDS.1479_mRNA and bin93.fa_assembly.RAST.CDS.423_mRNA and bin93.fa_assembly.RAST.CDS.1479 and bin93.fa_assembly.RAST.CDS.423) or bin93.fa_assembly.RAST.CDS.263

12. hexanoyl-[acyl-carrier protein]:malonyl-[acyl-carrier-protein] C-acyltransferase (decarboxylating), EC 2.3.1.179, 2.3.1.41, 2.3.1.85, 2.3.1.86, 2.3.1.180
   H+ + Hexanoyl-ACP + Malonyl-acyl-carrierprotein- → CO2 + 3-oxooctanoyl-acp + ACP  (cytosol)
   Genes: (bin93.fa_assembly.RAST.CDS.1457 and bin93.fa_assembly.RAST.CDS.1457_mRNA) or (bin93.fa_assembly.RAST.CDS.1455 and bin93.fa_assembly.RAST.CDS.853_mRNA and bin93.fa_assembly.RAST.CDS.853 and bin93.fa_assembly.RAST.CDS.1455_mRNA)

13. (3R)-3-Hydroxyoctanoyl-[acyl-carrier-protein]:NADP+ oxidoreductase, EC 1.1.1.100, 2.3.1.86, 2.3.1.85
   NADP + (R)-3-Hydroxyoctanoyl-[acyl-carrier protein] ⇌ NADPH + H+ + 3-oxooctanoyl-acp  (cytosol)
   Genes: (bin93.fa_assembly.RAST.CDS.1479_mRNA and bin93.fa_assembly.RAST.CDS.423_mRNA and bin93.fa_assembly.RAST.CDS.1479 and bin93.fa_assembly.RAST.CDS.423) or bin93.fa_assembly.RAST.CDS.263

14. FabH, EC 2.3.1.180
   Acetyl-CoA + Malonyl-acyl-carrierprotein- → CoA + CO2 + Acetoacetyl-ACP  (cytosol)
   Genes: bin93.fa_assembly.RAST.CDS.1457

15. Decanoyl-[acyl-carrier protein]:malonyl-[acyl-carrier-protein] C-acyltransferase (decarboxylating), EC 2.3.1.179, 2.3.1.41, 2.3.1.85, 2.3.1.86, 2.3.1.180
   Decanoyl-ACP + Malonyl-acyl-carrierprotein- → CO2 + 3-oxododecanoyl-acp + ACP  (cytosol)
   Genes: (bin93.fa_assembly.RAST.CDS.1457 and bin93.fa_assembly.RAST.CDS.1457_mRNA) or (bin93.fa_assembly.RAST.CDS.1455 and bin93.fa_assembly.RAST.CDS.853_mRNA and bin93.fa_assembly.RAST.CDS.853 and bin93.fa_assembly.RAST.CDS.1455_mRNA)

16. (3R)-3-Hydroxydodecanoyl-[acyl-carrier-protein]:NADP+ oxidoreductase, EC 1.1.1.100, 2.3.1.86, 2.3.1.85
   NADP + D-3-Hydroxydodecanoyl-[acp] ⇌ NADPH + 3-oxododecanoyl-acp  (cytosol)
   Genes: (bin93.fa_assembly.RAST.CDS.1479_mRNA and bin93.fa_assembly.RAST.CDS.423_mRNA and bin93.fa_assembly.RAST.CDS.1479 and bin93.fa_assembly.RAST.CDS.423) or bin93.fa_assembly.RAST.CDS.263

17. dodecanoyl-[acyl-carrier-protein]:malonyl-[acyl-carrier-protein] C-acyltransferase (decarboxylating), EC 2.3.1.179, 2.3.1.41, 2.3.1.85, 2.3.1.86, 2.3.1.180
   Dodecanoyl-ACP + Malonyl-acyl-carrierprotein- → CO2 + 3-oxotetradecanoyl-acp + ACP  (cytosol)
   Genes: (bin93.fa_assembly.RAST.CDS.1457 and bin93.fa_assembly.RAST.CDS.1457_mRNA) or (bin93.fa_assembly.RAST.CDS.1455 and bin93.fa_assembly.RAST.CDS.853_mRNA and bin93.fa_assembly.RAST.CDS.853 and bin93.fa_assembly.RAST.CDS.1455_mRNA)

18. (3R)-3-Hydroxytetradecanoyl-[acyl-carrier-protein]:NADP+ oxidoreductase, EC 1.1.1.100, 2.3.1.86, 2.3.1.85
   NADP + HMA ⇌ NADPH + 3-oxotetradecanoyl-acp  (cytosol)
   Genes: (bin93.fa_assembly.RAST.CDS.1479_mRNA and bin93.fa_assembly.RAST.CDS.423_mRNA and bin93.fa_assembly.RAST.CDS.1479 and bin93.fa_assembly.RAST.CDS.423) or bin93.fa_assembly.RAST.CDS.263

19. Tetradecanoyl-[acyl-carrier protein]:malonyl-[acyl-carrier-protein] C-acyltransferase (decarboxylating), EC 2.3.1.179, 2.3.1.41, 2.3.1.85, 2.3.1.86, 2.3.1.180
   Myristoyl-ACP + Malonyl-acyl-carrierprotein- → CO2 + 3-oxohexadecanoyl-acp + ACP  (cytosol)
   Genes: (bin93.fa_assembly.RAST.CDS.1457 and bin93.fa_assembly.RAST.CDS.1457_mRNA) or (bin93.fa_assembly.RAST.CDS.1455 and bin93.fa_assembly.RAST.CDS.853_mRNA and bin93.fa_assembly.RAST.CDS.853 and bin93.fa_assembly.RAST.CDS.1455_mRNA)

20. (3R)-3-Hydroxypalmitoyl-[acyl-carrier-protein]:NADP+ oxidoreductase, EC 1.1.1.100, 2.3.1.86, 2.3.1.85
   NADP + R-3-hydroxypalmitoyl-acyl-carrierprotein- ⇌ NADPH + 3-oxohexadecanoyl-acp  (cytosol)
   Genes: (bin93.fa_assembly.RAST.CDS.1479_mRNA and bin93.fa_assembly.RAST.CDS.423_mRNA and bin93.fa_assembly.RAST.CDS.1479 and bin93.fa_assembly.RAST.CDS.423) or bin93.fa_assembly.RAST.CDS.263

21. biotin-carboxyl-carrier-protein:carbon-dioxide ligase (ADP-forming), EC 6.3.4.14
   ATP + H2CO3 + Holo-[carboxylase] → ADP + Phosphate + H+ + Carboxybiotin-carboxyl-carrier protein  (cytosol)
   Genes: bin93.fa_assembly.RAST.CDS.1059

22. (3R)-3-Hydroxybutanoyl-[acyl-carrier-protein] hydro-lyase, EC 4.2.1.58
   (R)-3-Hydroxybutanoyl-[acyl-carrier protein] ⇌ H2O + But-2-enoyl-[acyl-carrier protein]  (cytosol)
   Genes: bin93.fa_assembly.RAST.CDS.1146 and bin93.fa_assembly.RAST.CDS.1454 and bin93.fa_assembly.RAST.CDS.1454_mRNA

23. Butyryl-[acyl-carrier protein]:malonyl-CoA C-acyltransferase(decarboxylating, oxoacyl- and enoyl-reducing), EC 1.3.1.9, 2.3.1.86
   NADH + 2 H+ + But-2-enoyl-[acyl-carrier protein] → NAD + Butyryl-ACP  (cytosol)
   Genes: bin93.fa_assembly.RAST.CDS.1456

24. (3R)-3-Hydroxypalmitoyl-[acyl-carrier-protein] hydro-lyase, EC 4.2.1.61, 2.3.1.86, 4.2.1.59, 2.3.1.85
   HMA ⇌ H2O + (2E)-Tetradecenoyl-[acp]  (cytosol)
   Genes: bin93.fa_assembly.RAST.CDS.1146 and bin93.fa_assembly.RAST.CDS.1454 and bin93.fa_assembly.RAST.CDS.1454_mRNA

25. Tetradecanoyl-[acyl-carrier protein]:malonyl-CoA C-acyltransferase(decarboxylating, oxoacyl- and enoyl-reducing), EC 1.3.1.9, 2.3.1.86
   NADH + 2 H+ + (2E)-Tetradecenoyl-[acp] → NAD + Myristoyl-ACP  (cytosol)
   Genes: bin93.fa_assembly.RAST.CDS.1456

26. (3R)-3-Hydroxybutanoyl-[acyl-carrier-protein] hydro-lyase, EC 2.3.1.86, 4.2.1.59, 4.2.1.58, 2.3.1.85
   D-3-Hydroxyhexanoyl-[acp] ⇌ H2O + (2E)-Hexenoyl-[acp]  (cytosol)
   Genes: bin93.fa_assembly.RAST.CDS.1146 and bin93.fa_assembly.RAST.CDS.1454 and bin93.fa_assembly.RAST.CDS.1454_mRNA

27. Hexanoyl-[acyl-carrier protein]:malonyl-CoA C-acyltransferase(decarboxylating, oxoacyl- and enoyl-reducing), EC 1.3.1.9, 2.3.1.86
   NADH + H+ + (2E)-Hexenoyl-[acp] → NAD + Hexanoyl-ACP  (cytosol)
   Genes: bin93.fa_assembly.RAST.CDS.1456

28. Palmitate:CoA ligase (AMP-forming), EC 6.2.1.3
   ATP + CoA + Palmitate → PPi + AMP + H+ + Palmitoyl-CoA  (cytosol)
   Genes: bin93.fa_assembly.RAST.CDS.1402_mRNA and bin93.fa_assembly.RAST.CDS.955 and bin93.fa_assembly.RAST.CDS.1107 and bin93.fa_assembly.RAST.CDS.955_mRNA and bin93.fa_assembly.RAST.CDS.875 and bin93.fa_assembly.RAST.CDS.1107_mRNA and bin93.fa_assembly.RAST.CDS.875_mRNA and bin93.fa_assembly.RAST.CDS.1803_mRNA and bin93.fa_assembly.RAST.CDS.1803 and bin93.fa_assembly.RAST.CDS.332 and bin93.fa_assembly.RAST.CDS.1402 and bin93.fa_assembly.RAST.CDS.332_mRNA

29. (3R)-3-Hydroxybutanoyl-[acyl-carrier-protein] hydro-lyase, EC 4.2.1.58, 4.2.1.60, 4.2.1.59, 2.3.1.85, 4.2.1.61, 2.3.1.86
   D-3-Hydroxydodecanoyl-[acp] ⇌ H2O + (2E)-Dodecenoyl-[acp]  (cytosol)
   Genes: bin93.fa_assembly.RAST.CDS.1146 and bin93.fa_assembly.RAST.CDS.1454 and bin93.fa_assembly.RAST.CDS.1454_mRNA

30. Dodecanoyl-[acyl-carrier protein]:malonyl-CoA C-acyltransferase(decarboxylating, oxoacyl- and enoyl-reducing), EC 1.3.1.9, 2.3.1.86
   NADH + 2 H+ + (2E)-Dodecenoyl-[acp] → NAD + Dodecanoyl-ACP  (cytosol)
   Genes: bin93.fa_assembly.RAST.CDS.1456

31. (3R)-3-Hydroxypalmitoyl-[acyl-carrier-protein] hydro-lyase, EC 4.2.1.61, 2.3.1.86, 2.3.1.85
   R-3-hydroxypalmitoyl-acyl-carrierprotein- ⇌ H2O + (2E)-Hexadecenoyl-[acp]  (cytosol)
   Genes: bin93.fa_assembly.RAST.CDS.1146 and bin93.fa_assembly.RAST.CDS.1454 and bin93.fa_assembly.RAST.CDS.1454_mRNA

32. Hexadecanoyl-[acyl-carrier protein]:malonyl-CoA C-acyltransferase(decarboxylating, oxoacyl- and enoyl-reducing), EC 1.3.1.9, 2.3.1.86
   NADH + H+ + (2E)-Hexadecenoyl-[acp] → NAD + hexadecanoyl-acp  (cytosol)
   Genes: bin93.fa_assembly.RAST.CDS.1456

33. (3R)-3-Hydroxybutanoyl-[acyl-carrier-protein] hydro-lyase, EC 4.2.1.58, 4.2.1.60, 2.3.1.85, 4.2.1.61, 2.3.1.86
   (R)-3-Hydroxydecanoyl-[acyl-carrier protein] ⇌ H2O + H+ + (2E)-Decenoyl-[acp]  (cytosol)
   Genes: bin93.fa_assembly.RAST.CDS.1146 and bin93.fa_assembly.RAST.CDS.1454 and bin93.fa_assembly.RAST.CDS.1454_mRNA

34. Decanoyl-[acyl-carrier protein]:malonyl-CoA C-acyltransferase(decarboxylating, oxoacyl- and enoyl-reducing), EC 1.3.1.9, 2.3.1.86
   NADH + 2 H+ + (2E)-Decenoyl-[acp] → NAD + Decanoyl-ACP  (cytosol)
   Genes: bin93.fa_assembly.RAST.CDS.1456

Subsystem: Fatty acid biosynthesis